Pathway: Amino sugar and nucleotide sugar metabolism - Mycoplasmopsis bovis HB0801
KEGG pathway mbi00520
Organism: Mycoplasmopsis bovis HB0801 (Prokaryotes > Bacteria > Mycoplasmatota > Mycoplasmopsis)
The steps and any description are KEGG's general ones. This genome's genes are matched to them by orthology.
Class: Metabolism > Glycan biosynthesis and metabolism

## UDP-Glc biosynthesis, Glc => UDP-Glc (module M00549, partly present)
1) alpha-D-Glucose => alpha-D-Glucose 6-phosphate. Reaction R01786 or R02189. No gene is listed for this step.
2) alpha-D-Glucose 6-phosphate <=> D-Glucose 1-phosphate. D-Glucose 1-phosphate <=> alpha-D-Glucose 6-phosphate (R00959, EC 5.4.2.2). Catalysed by phosphoglucomutase: manB (Mbov_0539).
3) D-Glucose 1-phosphate <=> UDP-glucose. UTP + D-Glucose 1-phosphate <=> Diphosphate + UDP-glucose (R00289, EC 2.7.7.9). Catalysed by UTP--glucose-1-phosphate uridylyltransferase: galU (Mbov_0532).

## Further reactions
- alpha-D-Glucose 6-phosphate <=> beta-D-Fructose 6-phosphate (R02740, EC 5.3.1.9). Catalysed by glucose-6-phosphate isomerase: pgi (Mbov_0484), pgi (Mbov_0485).
- alpha-D-Glucose 6-phosphate <=> D-Fructose 6-phosphate (R13199, EC 5.3.1.9). Catalysed by glucose-6-phosphate isomerase: pgi.
